Tryptophan metabolism in Campylobacter jejuni subsp jejuni HB93 13
Subsystem of AGORA2 Campylobacter jejuni subsp jejuni HB93 13, a genome-scale metabolic model of Campylobacter jejuni subsp jejuni HB93 13, version 2.01. It holds 13 reactions and 13 genes.

- 2-aminomuconate(2-) + H2O + H+ + NADPH => 2-oxoadipate(2-) + NADP+ + Ammonium in the cytosol. 2-Aminomuconate Reductase (EC 1.5.1.-), encoded by WP_002856406.1.
- chorismate + L-glutamine => anthranilate + L-glutamate + H+ + Pyruvate in the cytosol. anthranilate synthase (EC 4.1.3.27), encoded by CJJHB9313_RS01535 and CJJHB9313_RS01530.
- anthranilate + 5-Phospho-alpha-D-ribose 1-diphosphate => Diphosphate + N-(5-Phospho-D-ribosyl)anthranilate in the cytosol. anthranilate phosphoribosyltransferase (EC 2.4.2.18), encoded by CJJHB9313_RS01530.
- N-(5-Phospho-D-ribosyl)anthranilate <=> 1-(2-Carboxyphenylamino)-1-deoxy-D-ribulose 5-phosphate in the cytosol. phosphoribosylanthranilate isomerase (EC 5.3.1.24), encoded by CJJHB9313_RS01525.
- 1-(2-Carboxyphenylamino)-1-deoxy-D-ribulose 5-phosphate + H+ => C-(3-Indolyl)-glycerol 3-phosphate + CO2 + H2O in the cytosol. indole-3-glycerol-phosphate synthase (EC 4.1.1.48), encoded by CJJHB9313_RS00865.
- C-(3-Indolyl)-glycerol 3-phosphate + L-serine => Glyceraldehyde 3-phosphate + H2O + L-tryptophan in the cytosol. tryptophan synthase (indoleglycerol phosphate) (EC 4.2.1.20), encoded by (CJJHB9313_RS01520 and CJJHB9313_RS01515) or CJJHB9313_RS04855.
- C-(3-Indolyl)-glycerol 3-phosphate <=> Glyceraldehyde 3-phosphate + Indole in the cytosol. (1S,2R)-1-C-(indol-3-yl)glycerol 3-phosphate (EC 4.2.1.20), encoded by (CJJHB9313_RS01520 and CJJHB9313_RS01515) or CJJHB9313_RS04855.
- Indole + L-serine => H2O + L-tryptophan in the cytosol. tryptophan synthase (indole) (EC 4.2.1.122, 4.2.1.20), encoded by (CJJHB9313_RS01515 and CJJHB9313_RS01520) or CJJHB9313_RS04855.
- chorismate + Ammonium => anthranilate + H2O + H+ + Pyruvate in the cytosol. anthranilate synthase 2 (EC 4.1.3.27), encoded by CJJHB9313_RS01530 and CJJHB9313_RS01535.
- 5-(beta-Formylethyl)-4,6-dihydroxypicolinate + H2O + NADP+ <=> 5-(beta-Carboxyethyl)-4,6-dihydroxypicolinate + 2 H+ + NADPH in the cytosol. 5-(2-Formylethyl)-4,6-dihydroxypicolinate: NADP+ Oxidoreductase, encoded by CJJHB9313_RS04995 or WP_002856173.1.
- 5-(beta-Formylethyl)-4,6-dihydroxypicolinate + H2O + NAD+ <=> 5-(beta-Carboxyethyl)-4,6-dihydroxypicolinate + 2 H+ + NADH in the cytosol. 5-(2-Formylethyl)-4,6-dihydroxypicolinate: NAD+ Oxidoreductase, encoded by WP_002856173.1 or CJJHB9313_RS04995.
- 2 3-hydroxyanthranilate + 4 O2 => Cinnavalininate + 2 Hydrogen peroxide + 4 H+ + 2 superoxide in the cytosol. Catalase (EC 1.11.1.6), encoded by CJJHB9313_RS06645 or WP_002856117.1.
- cis,cis-2-amino-3-(3-oxoprop-1-enyl)but-2-enedioate + H+ => 2-aminomuconate 6-semialdehyde(1-) + CO2 in the cytosol. Picolinic Acid Decarboxylase (EC 4.1.1.45), encoded by WP_002856033.1.